Cardiolipin Biosynthesis CL(18:0/20:2(11Z,14Z)/18:1(9Z)/20:3(11Z,14Z,17Z)) (SMP0213045)

Organism: Homo sapiens
Category: Metabolic

Description
Cardiolipin (CL) is an important component of the inner mitochondrial membrane where it constitutes about 20% of the total lipid composition. It is essential for the optimal function of numerous enzymes that are involved in mitochondrial energy metabolism (Wikipedia). Cardiolipin biosynthesis occurs mainly in the mitochondria, but there also exists an alternative synthesis route for CDP-diacylglycerol that takes place in the endoplasmic reticulum. This second route may supplement this pathway. All membrane-localized enzymes are coloured dark green in the image. First, dihydroxyacetone phosphate (or glycerone phosphate) from glycolysis is used by the cytosolic enzyme glycerol-3-phosphate dehydrogenase [NAD(+)] to synthesize sn-glycerol 3-phosphate. Second, the mitochondrial outer membrane enzyme glycerol-3-phosphate acyltransferase esterifies an acyl-group to the sn-1 position of sn-glycerol 3-phosphate to form 1-acyl-sn-glycerol 3-phosphate (lysophosphatidic acid or LPA). Third, the enzyme 1-acyl-sn-glycerol-3-phosphate acyltransferase converts LPA into phosphatidic acid (PA or 1,2-diacyl-sn-glycerol 3-phosphate) by esterifying an acyl-group to the sn-2 position of the glycerol backbone. PA is then transferred to the inner mitochondrial membrane to continue cardiolipin synthesis. Fourth, magnesium-dependent phosphatidate cytidylyltransferase catalyzes the conversion of PA into CDP-diacylglycerol. Fifth, CDP-diacylglycerol--glycerol-3-phosphate 3-phosphatidyltransferase synthesizes phosphatidylglycerophosphate (PGP). Sixth, phosphatidylglycerophosphatase and protein-tyrosine phosphatase dephosphorylates PGP to form phosphatidylglycerol (PG). Last, cardiolipin synthase catalyzes the synthesis of cardiolipin by transferring a phosphatidyl group from a second CDP-diacylglycerol to PG. It requires a divalent metal cation cofactor.

Reactions among these elements
1. Dihydroxyacetone phosphate + NADH => Glycerol 3-phosphate + NAD; catalysed by Glycerol-3-phosphate dehydrogenase [NAD(+)], cytoplasmic (GPD1)
2. LysoPA(18:0/0:0) + Eicosadienoyl-CoA => Coenzyme A + PA(18:0/20:2(11Z,14Z)); catalysed by 1-Acyl-sn-glycerol-3-phosphate acyltransferase epsilon

Proteins
Glycerol-3-phosphate dehydrogenase [NAD(+)], cytoplasmic (GPD1, P21695); 1-Acyl-sn-glycerol-3-phosphate acyltransferase epsilon (AGPAT5, Q9NUQ2); Phosphatidate cytidylyltransferase 2 (CDS2, O95674); CDP-diacylglycerol--glycerol-3-phosphate 3-phosphatidyltransferase, mitochondrial (PGS1, Q32NB8); Phosphatidylglycerophosphatase and protein-tyrosine phosphatase 1 (PTPMT1, Q8WUK0); Cardiolipin synthase (CRLS1, Q9UJA2); Glycerol-3-phosphate acyltransferase

Genes in the diagram
GPAM

Metabolites
Coenzyme A; Cytidine monophosphate; Cytidine triphosphate; Dihydroxyacetone phosphate; Eicosadienoyl-CoA; Glycerol 3-phosphate; Heptadecanoyl-CoA; Hydrogen Ion; LysoPA(18:0/0:0); NAD; NADH; PA(18:0/20:2(11Z,14Z)); PG(16:0/16:0); Phosphate; Pyrophosphate; Water

References
PMID 16678169, PMID 21173190, PMID 22409430, PMID 16460752, PMID 24549054, PMID 7772607, PMID 14702039, PMID 17974005